1689.0 (lanl/friendlyNets): Valine, leucine and isoleucine degradation
Organism: Bifidobacterium dentium
5 reactions and 3 genes.
The model file names no subsystems; reactions are grouped by the subsystem or pathway that their identifiers have in BiGG, VMH, KEGG or MetaCyc, so a group may be only a fragment of its pathway.

1. Propanoyl-CoA:carbon-dioxide ligase (ADP-forming), EC 6.4.1.3
   Propionyl-CoA + ATP + H2CO3 → D-methylmalonyl-CoA + ADP + Phosphate + H+  (cytosol)
   Genes: QTL80047.1

2. (2S,3S)-3-hydroxy-2-methylbutanoyl-CoA:NAD+ oxidoreductase, EC 1.1.1.178, 1.1.1.35
   2-methyl-3-hydroxy-butyryl-CoA + NAD ⇌ 2-Methylacetoacetyl-CoA + NADH + H+  (cytosol)
   Genes: QTL78978.1

3. L-Isoleucine:2-oxoglutarate aminotransferase, EC 2.6.1.42
   L-Isoleucine + 2-Oxoglutarate ⇌ 3MOP + L-Glutamate  (cytosol)
   Genes: QTL80563.1

4. L-Valine:2-oxoglutarate aminotransferase, EC 2.6.1.42, 2.6.1.6
   2-Oxoglutarate + L-Valine ⇌ L-Glutamate + 3-Methyl-2-oxobutanoate  (cytosol)
   Genes: QTL80563.1

5. L-Leucine:2-oxoglutarate aminotransferase, EC 2.6.1.42, 2.6.1.6, 2.6.1.67
   2-Oxoglutarate + L-Leucine ⇌ 4MOP + L-Glutamate  (cytosol)
   Genes: QTL80563.1